Arnold2014_fum2_Cold_Loopless_Cyclic (HAHerrmann/FluxSamplingCol0Fum2): nitrate assimilation
Organism: Arabidopsis thaliana
3 reactions and 4 genes.

reaction | equation | compartment | EC | gene rule | PMID
NO3 reductase | Nitrate + NADH -> H2O, water + Nitrite + NAD+ | cytosol | 1.7.1.1 | 2*(NIA1 or NIA2) | - Closed in the default model.
NO3 reductase | NADPH + Nitrate <-> NADP+ + H2O, water + Nitrite | cytosol | 1.7.1.3 | 2*(NIA1 or NIA2) | -
Fd-NO2 reductase | Nitrite + 6 Reduced ferredoxin + 8 H+, proton -> 6 Oxidized ferredoxin + Ammonia + 2 H2O, water | chloroplast | 1.7.7.1 | NIR1 | -